One subsystem of I48 (AGStecher/OMM12-Resource), a genome-scale metabolic model of Bacteroides caecimuris: 21 reactions and 6 genes.

1. 2-phospho-D-glycerate hydro-lyase (phosphoenolpyruvate-forming), EC 4.2.1.11
   2-Phospho-D-glycerate <-> H2O + Phosphoenolpyruvate  (cytosol)
   Genes: QQR18251_1

2. ATP:pyruvate 2-O-phosphotransferase, EC 2.7.1.40
   H+ + ADP + Phosphoenolpyruvate -> Pyruvate + ATP  (cytosol)
   Genes: QQR15969_1

3. ATP:pyruvate,water phosphotransferase, EC 2.7.9.2
   Pyruvate + H2O + ATP -> 3 H+ + Phosphate + AMP + Phosphoenolpyruvate  (cytosol)

4. GTP:pyruvate 2-O-phosphotransferase, EC 2.7.1.40
   H+ + Phosphoenolpyruvate + GDP -> Pyruvate + GTP  (cytosol)
   Genes: QQR15969_1

5. CTP:pyruvate 2-O-phosphotransferase, EC 2.7.1.40
   H+ + Phosphoenolpyruvate + CDP -> Pyruvate + CTP  (cytosol)
   Genes: QQR15969_1

6. UTP:pyruvate 2-O-phosphotransferase, EC 2.7.1.40
   H+ + UDP + Phosphoenolpyruvate -> Pyruvate + UTP  (cytosol)
   Genes: QQR15969_1

7. ITP:pyruvate 2-O-phosphotransferase, EC 2.7.1.40
   H+ + Phosphoenolpyruvate + IDP -> Pyruvate + ITP  (cytosol)
   Genes: QQR15969_1

8. dATP:pyruvate 2-O-phosphotransferase, EC 2.7.1.40
   H+ + Phosphoenolpyruvate + dADP -> Pyruvate + dATP  (cytosol)
   Genes: QQR15969_1

9. dGTP:pyruvate 2-O-phosphotransferase, EC 2.7.1.40
   H+ + Phosphoenolpyruvate + dGDP -> Pyruvate + dGTP  (cytosol)
   Genes: QQR15969_1

10. NTP:pyruvate O2-phosphotransferase, EC 2.7.1.40
   H+ + Phosphoenolpyruvate + NDP -> Pyruvate + NTP  (cytosol)
   Genes: QQR15969_1

11. D-glucose-6-phosphate aldose-ketose-isomerase, EC 5.3.1.9
   D-glucose-6-phosphate <-> D-fructose-6-phosphate  (cytosol)
   Genes: QQR16596_1

12. beta-D-Glucose 6-phosphate ketol-isomerase, EC 5.3.1.9
   beta-D-Glucose 6-phosphate <-> D-fructose-6-phosphate  (cytosol)
   Genes: QQR16596_1

13. D-fructose-1,6-bisphosphate D-glyceraldehyde-3-phosphate-lyase (glycerone-phosphate-forming), EC 4.1.2.13, 4.1.2.7
   D-fructose-1,6-bisphosphate <-> Glycerone-phosphate + Glyceraldehyde3-phosphate  (cytosol)
   Genes: QQR16828_1

14. D-glyceraldehyde-3-phosphate aldose-ketose-isomerase, EC 5.3.1.1
   Glyceraldehyde3-phosphate <-> Glycerone-phosphate  (cytosol)
   Genes: QQR18734_1

15. Sedoheptulose 1,7-bisphosphate D-glyceraldehyde-3-phosphate-lyase, EC 4.1.2.13, 4.1.2.7
   Sedoheptulose 1,7-bisphosphate <-> Glycerone-phosphate + D-Erythrose4-phosphate  (cytosol)
   Genes: QQR16828_1

16. D-Fructose 1-phosphate D-glyceraldehyde-3-phosphate-lyase, EC 4.1.2.13, 4.1.2.7
   D-fructose-1-phosphate <-> Glycerone-phosphate + D-Glyceraldehyde  (cytosol)
   Genes: QQR16828_1

17. beta-D-fructose-1,6-bisphosphate D-glyceraldehyde-3-phosphate-lyase (glycerone-phosphate-forming), EC 4.1.2.13, 4.1.2.7
   1,6-di-O-phosphonato-beta-D-fructofuranose <-> Glycerone-phosphate + Glyceraldehyde3-phosphate  (cytosol)
   Genes: QQR16828_1

18. 2-Phospho-D-glycerate 2,3-phosphomutase, EC 5.4.2.12
   2-Phospho-D-glycerate <-> 3-Phosphoglycerate  (cytosol)
   Genes: QQR19112_1

19. alpha-D-Glucose 6-phosphate ketol-isomerase, EC 5.3.1.9
   D-glucose-6-phosphate <-> beta-D-Glucose 6-phosphate  (cytosol)
   Genes: QQR16596_1

20. 3-Phospho-D-erythronate hydro-lyase, EC 4.2.1.11
   3-Phospho-D-erythronate <-> H2O + Phosphoenol-4-deoxy-3-tetrulosonate  (cytosol)
   Genes: QQR18251_1

21. alpha-D-Glucose 6-phosphate ketol-isomerase, EC 5.3.1.9
   6-O-phosphonato-alpha-D-glucopyranose <-> 6-O-phosphonato-beta-D-fructofuranose  (cytosol)
   Genes: QQR16596_1

Subsystem: glycolysis V (Pyrococcus)